formaldehyde oxidation I in an organism or community that the file does not name
Subsystem of agita_genomic (mishakula-group/Dechloromonas_agitata_GSM), a genome-scale metabolic model of an organism or community that the file does not name. It holds 7 reactions and 1 gene.

1. D-glucose-6-phosphate aldose-ketose-isomerase (rxn00558_c0), EC 5.3.1.9
   D-glucose-6-phosphate-c0 ⇌ D-fructose-6-phosphate  (cytosol)
   Genes: NZ_KI912532_1_1506005_1504437

2. beta-D-Glucose 6-phosphate ketol-isomerase (rxn02380_c0), EC 5.3.1.9
   beta-D-Glucose 6-phosphate-c0 ⇌ D-fructose-6-phosphate  (cytosol)
   Genes: NZ_KI912532_1_1506005_1504437

3. D-glucose-6-phosphate:NADP+ 1-oxidoreductase (G6PDH2er), EC 1.1.1.49
   NADP-c0 + D-glucose-6-phosphate-c0 ⇌ H+-c0 + NADPH-c0 + 6-phospho-D-glucono-1-5-lactone-c0  (cytosol)

4. beta-D-Glucose-6-phosphate:NADP+ 1-oxoreductase (G6PBDH), EC 1.1.1.49
   NADP-c0 + beta-D-Glucose 6-phosphate-c0 ⇌ H+-c0 + NADPH-c0 + 6-phospho-D-glucono-1-5-lactone-c0  (cytosol)

5. D-glucose-6-phosphate:NADP+ 1-oxidoreductase (rxn15072_c0), EC 1.1.1.49
   NADP-c0 + alpha-D-Glucose 6-phosphate-c0 ⇌ H+-c0 + NADPH-c0 + 6-phospho-D-glucono-1-5-lactone-c0  (cytosol)

6. alpha-D-Glucose 6-phosphate ketol-isomerase (rxn01977_c0), EC 5.3.1.9
   D-glucose-6-phosphate-c0 ⇌ beta-D-Glucose 6-phosphate-c0  (cytosol)
   Genes: NZ_KI912532_1_1506005_1504437

7. alpha-D-Glucose 6-phosphate ketol-isomerase (rxn15364_c0), EC 5.3.1.9
   alpha-D-Glucose 6-phosphate-c0 ⇌ beta-D-Fructose 6-phosphate-c0  (cytosol)
   Genes: NZ_KI912532_1_1506005_1504437